Organism: Saccharomyces cerevisiae S288C
Source: YMDB

## Reactions of these enzymes among the pathway's metabolites
1. PA(15:1(11Z)/16:1(11Z)) + Hydrogen Ion + Cytidine triphosphate => Pyrophosphate + CDP-DG(15:1(11Z)/16:1(11Z)); enzyme: Phosphatidate cytidylyltransferase (CDS1), Phosphatidate cytidylyltransferase, mitochondrial (TAM41)
2. CDP-DG(15:1(11Z)/16:1(11Z)) + Glycerol 3-phosphate => PGP(15:1(11Z)/16:1(11Z)) + Hydrogen Ion + Cytidine monophosphate; enzyme: CDP-diacylglycerol--glycerol-3-phosphate 3-phosphatidyltransferase (PGS1)
3. PGP(15:1(11Z)/16:1(11Z)) + Water => Phosphate + PG(15:1(11Z)/16:1(11Z)); enzyme: Phosphatidylglycerophosphatase GEP4, mitochondrial (GEP4)
4. PG(15:1(11Z)/16:1(11Z)) + CDP-DG(16:1(9Z)/23:1(11Z)) => Cytidine monophosphate + Hydrogen Ion + CL(15:1(11Z)/16:1(11Z)/16:1(9Z)/23:1(11Z)); enzyme: Cardiolipin synthase (CRD1)
5. CL(15:1(11Z)/16:1(11Z)/16:1(9Z)/23:1(11Z)) => 1-MLCL(0:0/16:0/16:0/16:0); enzyme: Cld1p (N1P9W4)
6. 2-MLCL(16:0/16:0/16:0/0:0) => CL(15:1(11Z)/16:1(11Z)/16:1(9Z)/23:1(11Z)); enzyme: Taz1p (N1NWI7)

## Proteins
Probable 1-acyl-sn-glycerol-3-phosphate acyltransferase (SLC1, YDL052C, P33333); Glycerol-3-phosphate O-acyltransferase 1 (GPT1, YBL011W, P32784); Glycerol-3-phosphate O-acyltransferase 2 (GPT2, YKR067W, P36148); Lysophospholipid acyltransferase (ALE1, YOR175C, Q08548); CDP-diacylglycerol--glycerol-3-phosphate 3-phosphatidyltransferase (PGS1, YCL004W, P25578); Phosphatidate cytidylyltransferase (CDS1, YBR029C, P38221); Cardiolipin synthase (CRD1, YDL142C, Q07560); Lipase 5 (TGL5, YOR081C, Q12043); Lipase 4 (TGL4, YKR089C, P36165); Phosphatidylglycerophosphatase GEP4, mitochondrial (GEP4, YHR100C, P38812); Taz1p (N1NWI7); Cld1p (N1P9W4); Mitochondrial distribution and morphology protein 35 (MDM35, YKL053C-A, O60200); Mitochondrial distribution and morphology protein 10 (MDM10, YAL010C, P18409); Maintenance of mitochondrial morphology protein 1 (MMM1, YLL006W, P41800); Mitochondrial distribution and morphology protein 34 (MDM34, YGL219C, P53083); Phosphatidate cytidylyltransferase, mitochondrial (TAM41, YGR046W, P53230); Protein UPS1, mitochondrial (UPS1, YLR193C, Q05776); Lysophosphatidic acid:oleoyl-CoA acyltransferase 1 (LOA1, YPR139C, Q06508); Mitochondrial distribution and morphology protein 12 (MDM12, YOL009C, Q92328)

## Metabolites
Coenzyme A; Glycerol 3-phosphate; Pyrophosphate; LPA(16:0/0:0); Cytidine triphosphate; Palmityl-CoA; Dihydroxyacetone phosphate; Cytidine monophosphate; NADPH; NADP; hexadec-2-enoyl-CoA; palmitoyl-CoA; hydron; water; phosphate; PA(16:0/16:1(9Z)); CL(15:1(11Z)/16:1(11Z)/16:1(9Z)/23:1(11Z)); 1-MLCL(0:0/16:0/16:0/16:0); 2-MLCL(16:0/16:0/16:0/0:0); CDP-DG(15:1(11Z)/16:1(11Z)); CDP-DG(16:1(9Z)/23:1(11Z)); PA(15:1(11Z)/16:1(11Z)); PGP(15:1(11Z)/16:1(11Z)); PG(15:1(11Z)/16:1(11Z)); Glycerone phosphate

Pathway: Cardiolipin Biosynthesis CL(15:1(11Z)/16:1(11Z)/16:1(9Z)/23:1(11Z)) (PW012051)